sf301 (PaulineGHG/aucomana): L-ornithine biosynthesis II
Organism: an organism or community that the file does not name
4 reactions and 4 genes.

- NAD(P)+ + H2O + L-glutamate ⇌ NAD(P)H + 2-oxoglutarate + ammonium + H+ in the cytosol. L-Glutamate:NAD+ oxidoreductase (deaminating), encoded by SF1462.
- L-ornithine + 2-oxoglutarate ⇌ L-glutamate + L-glutamate-5-semialdehyde in the cytosol. Ornithine--oxo-glutarate aminotransferase, encoded by SF3114.
- L-glutamate + ATP → γ-L-glutamyl 5-phosphate + ADP in the cytosol. gamma-glutamate kinase, encoded by SF0292.
- γ-L-glutamyl 5-phosphate + NADPH + H+ → NADP+ + L-glutamate-5-semialdehyde + phosphate in the cytosol. gamma-glutamylphosphate reductase, encoded by SF0293.